Threonine and Lysine Metabolism in Succinatimonas hippei YIT 12066
Subsystem of EMBL GEMs Succinatimonas hippei YIT 12066, a genome-scale metabolic model of Succinatimonas hippei YIT 12066. It holds 13 reactions and 17 genes.
The model file names no subsystems; reactions are grouped by the subsystem or pathway that their identifiers have in BiGG, VMH, KEGG or MetaCyc, so a group may be only a fragment of its pathway.

- L-Aspartate + ATP <=> 4-Phospho-L-aspartate + ADP in the cytosol. Aspartate kinase (EC 2.7.2.4), encoded by thrA or lysC.
- L-Aspartate 4-semialdehyde + NADP+ + Phosphate <=> 4-Phospho-L-aspartate + H+ + NADPH in the cytosol. Aspartate-semialdehyde dehydrogenase (EC 1.2.1.11), encoded by HMPREF9444_RS08185 or asd.
- L-Allo-threonine + NADP+ <=> L-2-Amino-3-oxobutanoate + H+ + NADPH in the cytosol. L-allo-threonine dehydrogenase (EC 1.1.1.381), encoded by WP_009143086.1.
- L-Homoserine + NADP+ <=> L-Aspartate 4-semialdehyde + H+ + NADPH in the cytosol. Homoserine dehydrogenase (NADPH) (EC 1.1.1.3), encoded by thrA.
- L-Aspartate 4-semialdehyde + Pyruvate => 2,3-Dihydrodipicolinate + H+ + 2 H2O in the cytosol. Dihydrodipicolinate synthase, encoded by dapA or dapA or HMPREF9444_RS08055.
- 2,3-Dihydrodipicolinate + H+ + NADPH => NADP+ + 2,3,4,5-Tetrahydrodipicolinate in the cytosol. Dihydrodipicolinate reductase (NADPH) (EC 1.3.1.26), encoded by dapB.
- H2O + Succinyl-CoA + 2,3,4,5-Tetrahydrodipicolinate => CoA + N-Succinyl-2-L-amino-6-oxoheptanedioate in the cytosol. Tetrahydrodipicolinate succinylase (EC 2.3.1.117), encoded by dapD.
- 2-Oxoglutarate + N-Succinyl-LL-2,6-diaminoheptanedioate <=> L-Glutamate + N-Succinyl-2-L-amino-6-oxoheptanedioate in the cytosol. Succinyldiaminopimelate transaminase (EC 2.6.1.17), encoded by WP_009143485.1 or HMPREF9444_RS08840.
- ATP + L-Homoserine => ADP + H+ + O-Phospho-L-homoserine in the cytosol. Homoserine kinase (EC 2.7.1.39), encoded by thrB.
- H2O + O-Phospho-L-homoserine => Phosphate + L-Threonine in the cytosol. Threonine synthase (EC 4.2.3.1), encoded by thrC.
- H2O + N-Succinyl-LL-2,6-diaminoheptanedioate => LL-2,6-Diaminoheptanedioate + Succinate in the cytosol. Succinyl-diaminopimelate desuccinylase (EC 3.5.1.18), encoded by HMPREF9444_RS07400 or dapE.
- LL-2,6-Diaminoheptanedioate <=> Meso-2,6-Diaminoheptanedioate in the cytosol. Diaminopimelate epimerase (EC 5.1.1.7), encoded by WP_040909072.1.
- Meso-2,6-Diaminoheptanedioate + H+ => CO2 + L-Lysine in the cytosol. Diaminopimelate decarboxylase (EC 4.1.1.20), encoded by lysA.

Genes: HMPREF9444_RS08185, asd, thrA, lysC, WP_009143086.1, lysA, WP_040909072.1, dapB, dapA, HMPREF9444_RS08055, thrB, HMPREF9444_RS07400, dapE, WP_009143485.1, HMPREF9444_RS08840, dapD, thrC